One subsystem of NP_bin_55_pep (JianfengLiu1/Biohydrogen_GEMs_iMeta), a genome-scale metabolic model of an organism or community that the file does not name: 3 reactions and 5 genes.
The model file names no subsystems; reactions are grouped by the subsystem or pathway that their identifiers have in BiGG, VMH, KEGG or MetaCyc, so a group may be only a fragment of its pathway.

1. Glycine-cleavage complex, EC 1.4.4.2
   Glycine + H+ + Lipoylprotein S2X -> S Aminomethyldihydrolipoylprotein CH6NS2X + CO2  (cytosol)
   Genes: NP_bin_55_GM000492 or NP_bin_55_GM001041

2. 2-Oxobutanoate dehydrogenase, cytosolic
   2-Oxobutanoate + CoA + NAD+ -> CO2 + NADH + Propanoyl-CoA  (cytosol)
   Genes: NP_bin_55_GM000507 and NP_bin_55_GM000508

3. Serine racemase, EC 5.1.1.10, 5.1.1.18
   L-Serine <-> D-Serine  (cytosol)
   Genes: NP_bin_55_GM001090

Subsystem: Glycine, serine and threonine metabolism